A KEGG organism pathway
Organism: Marinobacter sp. MMG032 (Prokaryotes > Bacteria > other Gammaproteobacteria > Marinobacter)
The steps and any description are KEGG's general ones. This genome's genes are matched to them by orthology.
Only part of this genome's gene assignments is listed here.

[Reactions]
* 2-Fluorobenzoate => 2-Fluorocyclohexadiene-cis,cis-1,2-diol-1-carboxylate. 2-Fluorobenzoate + NADH + H+ + Oxygen <=> 2-Fluorocyclohexadiene-cis,cis-1,2-diol-1-carboxylate + NAD+ (R08100, EC 1.14.12.10). Catalysed by benzoate/toluate 1,2-dioxygenase reductase component: benC (ABNF92_03780).
* 2-Fluorobenzoate => 6-Fluorocyclohexadiene-cis,cis-1,2-diol-1-carboxylate. 2-Fluorobenzoate + NADH + H+ + Oxygen <=> 6-Fluorocyclohexadiene-cis,cis-1,2-diol-1-carboxylate + NAD+ (R08101, EC 1.14.12.10). Catalysed by benzoate/toluate 1,2-dioxygenase reductase component: benC.
* 3-Fluorobenzoate => 3-Fluorocyclohexadiene-cis,cis-1,2-diol-1-carboxylate. 3-Fluorobenzoate + NADH + Oxygen + H+ <=> 3-Fluorocyclohexadiene-cis,cis-1,2-diol-1-carboxylate + NAD+ (R08108, EC 1.14.12.10). Catalysed by benzoate/toluate 1,2-dioxygenase reductase component: benC.
* 3-Fluorobenzoate => 5-Fluorocyclohexadiene-cis,cis-1,2-diol-1-carboxylate. 3-Fluorobenzoate + NADH + H+ + Oxygen <=> 5-Fluorocyclohexadiene-cis,cis-1,2-diol-1-carboxylate + NAD+ (R08109, EC 1.14.12.10). Catalysed by benzoate/toluate 1,2-dioxygenase reductase component: benC.
* 4-Fluorobenzoate => 4-Fluorocyclohexadiene-cis,cis-1,2-diol-1-carboxylate. 4-Fluorobenzoate + NADH + H+ + Oxygen <=> 4-Fluorocyclohexadiene-cis,cis-1,2-diol-1-carboxylate + NAD+ (R08110, EC 1.14.12.10). Catalysed by benzoate/toluate 1,2-dioxygenase reductase component: benC.

The pathway described above: Fluorobenzoate degradation - Marinobacter sp. MMG032
KEGG pathway mamm00364
Class: Metabolism > Xenobiotics biodegradation and metabolism
